Pentose phosphate pathway in Ornithobacterium rhinotracheale DSM 15997
Subsystem of KBase model GCF_000265465.1, a genome-scale metabolic model of Ornithobacterium rhinotracheale DSM 15997. It holds 10 reactions and 10 genes.
The model file names no subsystems; reactions are grouped by the subsystem or pathway that their identifiers have in BiGG, VMH, KEGG or MetaCyc, so a group may be only a fragment of its pathway.

1. ATP:D-ribose 5-phosphotransferase (rxn00772_c0), EC 2.7.1.15
   ATP + D-Ribose <-> ADP + H+ + ribose-5-phosphate  (cytosol)
   Genes: ORNRH_RS04530

2. D-ribose-5-phosphate aldose-ketose-isomerase (rxn00777_c0), EC 5.3.1.6
   ribose-5-phosphate <-> D-Ribulose5-phosphate  (cytosol)
   Genes: rpiB

3. D-Ribulose-5-phosphate 3-epimerase (rxn01116_c0), EC 5.1.3.1
   D-Ribulose5-phosphate <-> D-Xylulose5-phosphate  (cytosol)
   Genes: rpe

4. Sedoheptulose-7-phosphate:D-glyceraldehyde-3-phosphate glycolaldehyde transferase (rxn01200_c0), EC 2.2.1.1
   Glyceraldehyde3-phosphate + Sedoheptulose7-phosphate <-> ribose-5-phosphate + D-Xylulose5-phosphate  (cytosol)
   Genes: ORNRH_RS10705 or ORNRH_RS10675

5. ATP:D-ribose-5-phosphate diphosphotransferase (rxn00770_c0), EC 2.7.6.1
   ATP + ribose-5-phosphate <-> AMP + H+ + PRPP  (cytosol)
   Genes: ORNRH_RS06495

6. ATP:2-dehydro-3-deoxy-D-gluconate 6-phosphotransferase (rxn01123_c0), EC 2.7.1.178, 2.7.1.45
   ATP + 2-keto-3-deoxygluconate <-> ADP + H+ + 2-Keto-3-deoxy-6-phosphogluconate  (cytosol)
   Genes: ORNRH_RS04390

7. 2-dehydro-3-deoxy-D-gluconate-6-phosphate D-glyceraldehyde-3-phosphate-lyase (rxn03884_c0), EC 4.1.2.-, 4.1.2.14
   2-Keto-3-deoxy-6-phosphogluconate <-> Pyruvate + Glyceraldehyde3-phosphate  (cytosol)
   Genes: ORNRH_RS03905

8. sedoheptulose-7-phosphate:D-glyceraldehyde-3-phosphate glyceronetransferase (rxn01333_c0), EC 2.2.1.2
   Glyceraldehyde3-phosphate + Sedoheptulose7-phosphate <-> D-fructose-6-phosphate + D-Erythrose4-phosphate  (cytosol)
   Genes: fsa

9. 2-deoxy-D-ribose-5-phosphate acetaldehyde-lyase (D-glyceraldehyde-3-phosphate-forming) (rxn00784_c0), EC 4.1.2.4
   deoxyribose-5-phosphate <-> Acetaldehyde + Glyceraldehyde3-phosphate  (cytosol)
   Genes: deoC

10. Deoxyribokinase (rxn01987_c0), EC 2.7.1.15
   ADP + H+ + deoxyribose-5-phosphate <-> ATP + Thyminose  (cytosol)
   Genes: ORNRH_RS04530

Genes: ORNRH_RS03905, rpiB, ORNRH_RS04530, ORNRH_RS04390, rpe, fsa, deoC, ORNRH_RS06495, ORNRH_RS10705, ORNRH_RS10675